One subsystem of EMBL GEMs Leuconostoc carnosum JB16, a genome-scale metabolic model of Leuconostoc carnosum JB16: 22 reactions and 11 genes.
The model file names no subsystems; reactions are grouped by the subsystem or pathway that their identifiers have in BiGG, VMH, KEGG or MetaCyc, so a group may be only a fragment of its pathway.

1. Adenosylhomocysteinase, EC 3.3.1.1
   S-Adenosyl-L-homocysteine + H2O <-> Adenosine + L-Homocysteine  (cytosol)

2. Methionine synthase, EC 2.1.1.13
   5-Methyltetrahydrofolate + L-Homocysteine -> H+ + L-Methionine + 5,6,7,8-Tetrahydrofolate  (cytosol)
   Genes: Q5R05_RS01555 [WP_014973804_1] or WP_014974569.1

3. Methionine adenosyltransferase, EC 2.5.1.6
   ATP + H2O + L-Methionine -> S-Adenosyl-L-methionine + Phosphate + Diphosphate  (cytosol)
   Genes: metK [WP_014973894_1]

4. Methionine g lyase, EC 4.4.1.11
   H2O + L-Methionine -> 2-Oxobutanoate + Ammonium + Methanethiol  (cytosol)

5. Methionine oxidation (spontaneous)
   Hydrogen peroxide + L-Methionine -> H2O + L-Methionine Sulfoxide  (cytosol)
   Genes: none (spontaneous)

6. L-methionine-S-oxide reductase, EC 1.8.4.14
   L-Methionine Sulfoxide + Reduced thioredoxin -> H2O + L-Methionine + Oxidized thioredoxin  (cytosol)
   Genes: WP_014974616.1

7. Methionine oxidation 2 (spontaneous)
   Hydrogen peroxide + L-Methionine -> H2O + L-methionine-R-sulfoxide  (cytosol)
   Genes: none (spontaneous)

8. L-methionine-R-sulfoxide reductase, EC 1.8.4.14
   L-methionine-R-sulfoxide + Reduced thioredoxin -> H2O + L-Methionine + Oxidized thioredoxin  (cytosol)
   Genes: WP_014974616.1

9. S-adenosylhomocysteine nucleosidase, EC 3.2.2.9
   S-Adenosyl-L-homocysteine + H2O -> Adenine + S-Ribosyl-L-homocysteine  (cytosol)
   Genes: WP_014974130.1

10. S-ribosylhomocysteine cleavage enzyme, EC 4.4.1.21
   S-Ribosyl-L-homocysteine -> 4,5-dihydroxy-2,3-pentanedione + L-Homocysteine  (cytosol)
   Genes: Q5R05_RS01565 [WP_014973806_1]

11. 4,5-dihydroxy-2,3-pentanedione cyclization (spontaneous)
   4,5-dihydroxy-2,3-pentanedione -> (2R,4S)-2-methyl-2,4-dihydroxydihydrofuran-3-one  (cytosol)
   Genes: none (spontaneous)

12. (2R,4S)-2-methyl-2,3,3,4-tetrahydroxytetrahydrofuran synthesis (spontaneous)
   H2O + (2R,4S)-2-methyl-2,4-dihydroxydihydrofuran-3-one -> (2R,4S)-2-methyl-2,3,3,4-tetrahydroxytetrahydrofuran  (cytosol)
   Genes: none (spontaneous)

13. Homoserine O trans acetylase, EC 2.3.1.31
   Acetyl-CoA + L-Homoserine <-> CoA + O Acetyl L homoserine  (cytosol)
   Genes: Q5R05_RS01540 [WP_014973801_1] or Q5R05_RS01575 [WP_014973808_1]

14. O acetylhomoserine  thiol  lyase, EC 2.5.1.49
   Hydrogen sulfide + O Acetyl L homoserine -> Acetate + H+ + L-Homocysteine  (cytosol)
   Genes: Q5R05_RS01575 [WP_014973808_1] or WP_014974384.1

15. Metb1, EC 2.5.1.48
   L-Cysteine + O Acetyl L homoserine -> Acetate + L-Cystathionine + H+  (cytosol)
   Genes: WP_014974384.1

16. Cystathionine g lyase, EC 4.4.1.1
   L-Cystathionine + H2O -> 2-Oxobutanoate + L-Cysteine + Ammonium  (cytosol)
   Genes: WP_014974384.1

17. O-succinylhomoserine lyase (L-cysteine), EC 2.5.1.48
   L-Cysteine + O-Succinyl-L-homoserine -> L-Cystathionine + H+ + Succinate  (cytosol)
   Genes: WP_014974384.1

18. Cystathionine b-lyase, EC 4.4.1.8
   L-Cystathionine + H2O -> L-Homocysteine + Ammonium + Pyruvate  (cytosol)
   Genes: Q5R05_RS01550 [WP_014973803_1]

19. Homoserine O-succinyltransferase, EC 2.3.1.46
   L-Homoserine + Succinyl-CoA -> CoA + O-Succinyl-L-homoserine  (cytosol)
   Genes: Q5R05_RS01540 [WP_014973801_1]

20. O succinylhomoserine lyase  H2S, EC 2.5.1.-, 2.5.1.48
   Hydrogen sulfide + O-Succinyl-L-homoserine -> L-Homocysteine + Succinate  (cytosol)
   Genes: Q5R05_RS01545 [WP_014973802_1]

21. O-succinylhomoserine lyase (H2S), EC 2.5.1.48
   Hydrogen sulfide + O-Succinyl-L-homoserine -> H+ + L-Homocysteine + Succinate  (cytosol)
   Genes: Q5R05_RS01575 [WP_014973808_1] or WP_014974384.1

22. O succinylhomoserine lyase  elimination   reversible, EC 4.2.99.9
   H2O + O-Succinyl-L-homoserine -> 2-Oxobutanoate + H+ + Ammonium + Succinate  (cytosol)
   Genes: Q5R05_RS01545 [WP_014973802_1] or WP_014974384.1

Genes: WP_014974130.1, Q5R05_RS01575, WP_014974384.1, Q5R05_RS01550, Q5R05_RS01540, metK, Q5R05_RS01555, WP_014974569.1, WP_014974616.1, Q5R05_RS01565, Q5R05_RS01545

Subsystem: Methionine Metabolism